Cardiolipin Biosynthesis CL(18:2(9Z,12Z)/20:3(11Z,14Z,17Z)/18:4(6Z,9Z,12Z,15Z)/20:4(5Z,8Z,11Z,14Z)) (PW338101)

Organism: Mus musculus
Category: Metabolic
Propagated by homology from PW249879

Description
Cardiolipin (CL) is an important component of the inner mitochondrial membrane where it constitutes about 20% of the total lipid composition. It is essential for the optimal function of numerous enzymes that are involved in mitochondrial energy metabolism (Wikipedia). Cardiolipin biosynthesis occurs mainly in the mitochondria, but there also exists an alternative synthesis route for CDP-diacylglycerol that takes place in the endoplasmic reticulum. This second route may supplement this pathway. All membrane-localized enzymes are coloured dark green in the image. First, dihydroxyacetone phosphate (or glycerone phosphate) from glycolysis is used by the cytosolic enzyme glycerol-3-phosphate dehydrogenase [NAD(+)] to synthesize sn-glycerol 3-phosphate. Second, the mitochondrial outer membrane enzyme glycerol-3-phosphate acyltransferase esterifies an acyl-group to the sn-1 position of sn-glycerol 3-phosphate to form 1-acyl-sn-glycerol 3-phosphate (lysophosphatidic acid or LPA). Third, the enzyme 1-acyl-sn-glycerol-3-phosphate acyltransferase converts LPA into phosphatidic acid (PA or 1,2-diacyl-sn-glycerol 3-phosphate) by esterifying an acyl-group to the sn-2 position of the glycerol backbone. PA is then transferred to the inner mitochondrial membrane to continue cardiolipin synthesis. Fourth, magnesium-dependent phosphatidate cytidylyltransferase catalyzes the conversion of PA into CDP-diacylglycerol. Fifth, CDP-diacylglycerol--glycerol-3-phosphate 3-phosphatidyltransferase synthesizes phosphatidylglycerophosphate (PGP). Sixth, phosphatidylglycerophosphatase and protein-tyrosine phosphatase dephosphorylates PGP to form phosphatidylglycerol (PG). Last, cardiolipin synthase catalyzes the synthesis of cardiolipin by transferring a phosphatidyl group from a second CDP-diacylglycerol to PG. It requires a divalent metal cation cofactor.

Reactions among these elements
1. Dihydroxyacetone phosphate + NADH => Glycerol 3-phosphate + NAD; catalysed by Glycerol-3-phosphate dehydrogenase [NAD(+)], cytoplasmic (Gpd1)
2. Linoleoyl-CoA + Glycerol 3-phosphate => Coenzyme A + LysoPA(18:2(9Z,12Z)/0:0); catalysed by Glycerol-3-phosphate acyltransferase (Gpam), glycerol-3-phosphate acyltransferase

Proteins
Glycerol-3-phosphate dehydrogenase [NAD(+)], cytoplasmic (Gpd1, P13707); Glycerol-3-phosphate dehydrogenase [NAD(+)], cytoplasmic (Gpd1, Q5DTS5); 1-Acyl-sn-glycerol-3-phosphate acyltransferase epsilon (Agpat5, Q9D1E8); 1-acyl-sn-glycerol-3-phosphate acyltransferase epsilon (Agpat5, Q8CGN6); Phosphatidate cytidylyltransferase 2 (Cds2, Q99L43); Phosphatidate cytidylyltransferase 2 (Cds2, Q6NSU1); CDP-diacylglycerol--glycerol-3-phosphate 3-phosphatidyltransferase, mitochondrial (Pgs1, Q8BHF7); CDP-diacylglycerol--glycerol-3-phosphate 3-phosphatidyltransferase, mitochondrial (Pgs1, Q8R4R7); Phosphatidylglycerophosphatase and protein-tyrosine phosphatase 1 (Ptpmt1, Q66GT5); Phosphatidylglycerophosphatase and protein-tyrosine phosphatase 1 (Ptpmt1, Q9D622); Glycerol-3-phosphate acyltransferase; Cardiolipin synthase

Genes in the diagram
Gpam, Crls1

Metabolites
Coenzyme A; Cytidine monophosphate; Cytidine triphosphate; Dihydroxyacetone phosphate; Eicosatrienoyl-CoA; Glycerol 3-phosphate; Hydrogen Ion; Linoleoyl-CoA; LysoPA(18:2(9Z,12Z)/0:0); NAD; NADH; PG(16:0/16:0); Phosphate; Pyrophosphate; Water